One subsystem of AGORA2 Escherichia coli 2845650, a genome-scale metabolic model of Escherichia coli 2845650, version 2.01: 39 reactions and 37 genes.

- CMP + 2 H+ + Plasmenylethanolamine <=> 1-Alkenyl-2-acylglycerol + CDP-ethanolamine(1-) in the cytosol. R07384, encoded by EC2845650_RS01575 or WP_000964131.1.
- Ethanolamine => Acetaldehyde + Ammonium in the cytosol. Ethanolamine ammonia-lyase (EC 4.3.1.7), encoded by (EC2845650_RS15240 or WP_000769961.1) or (EC2845650_RS15235 or WP_001613572.1) or (WP_001718131.1 or EC2845650_RS08145).
- Ethanolamine + phosphate => (2-Aminoethyl)phosphonate + Hydrogen peroxide in the cytosol. Ethanolamine phosphorylase (EC 4.99.1.-), encoded by EC2845650_RS20085.
- Acetyl-CoA + D-Glucosamine 1-phosphate => N-Acetyl-D-glucosamine 1-phosphate + CoA + H+ in the cytosol. glucosamine-1-phosphate N-acetyltransferase (EC 2.3.1.157), encoded by 1116125.3.4400_5_4.peg.
- ATP + Ammonium + Undecaprenyl-diphospho-N-acetylmuramoyl-(N-acetylglucosamine)-L-alanyl-D-glutamyl-L-lysyl-D-alanyl-D-alanine => ADP + H+ + phosphate + Undecaprenyl-diphospho-N-acetylmuramoyl-(N-acetylglucosamine)-L-alanyl-D-glutaminyl-L-lysyl-D-alanyl-D-alanine in the cytosol. glutamine synthetase (uaaAgld) (EC 6.3.1.2), encoded by EC2845650_RS23045.
- 3-hydroxyadipyl-CoA + NAD+ => 2 H+ + NADH + 3-Oxoadipyl-CoA in the cytosol. 3-hydroxybutyryl-CoA dehydrogenase (EC 1.1.1.157), no gene assigned.
- Glycerol 3-phosphate + fa6coa,Iso-C16:0 CoA Isohexadecanoyl-CoA <=> 1-hexadecanoyl-sn-glycerol 3-phosphate + CoA in the cytosol. Hexadecanoyl(palmitoyl)-glycerol-3-phosphate O-acyltransferase, encoded by (WP_001272796.1 or EC2845650_RS24240) or (EC2845650_RS18840 and EC2845650_RS06995).
- D-Glucosamine 1-phosphate <=> D-Glucosamine 6-phosphate in the cytosol. phosphoglucosamine mutase (EC 5.4.2.10), encoded by 1116125.3.3816_3.peg.
- Glycerol 3-phosphate + Stearoyl-CoA (n-C18:0CoA) => 1-octadecanoyl-sn-glycerol 3-phosphate + CoA in the cytosol. Stearoyl-glycerol-3-phosphate O-acyltransferase, encoded by (WP_001272796.1 or EC2845650_RS24240) or (EC2845650_RS18840 and EC2845650_RS06995).
- Glycerol 3-phosphate + Tetradecanoyl-CoA (n-C14:0CoA) <=> 1-tetradecanoyl-sn-glycerol 3-phosphate + CoA in the cytosol. Tetradecanoyl-CoA(myristoyl)-glycerol-3-phosphate O-acyltransferase, encoded by (EC2845650_RS24240 or WP_001272796.1) or (EC2845650_RS18840 and EC2845650_RS06995).
- dTDP-4-dehydro-6-deoxy-alpha-D-glucose(2-) + L-glutamate => 2-Oxoglutarate + dTDP-4-amino-4,6-dideoxy-D-galactose in the cytosol. dTDP-4-amino-4,6-dideoxy-D-glucose transaminase (EC 2.6.1.59), encoded by EC2845650_RS22655.
- Acetyl-CoA + dTDP-4-amino-4,6-dideoxy-D-galactose => CoA + dTDP-4-acetamido-4,6-dideoxy-D-galactose + H+ in the cytosol. dTDP-4-amino-4,6-dideoxy-D-glucose acetyltransferase (EC 2.3.1.210), encoded by EC2845650_RS22650.
- dTDP-4-dehydro-6-deoxy-alpha-D-glucose(2-) => dTDP-4-dehydro-6-deoxy-L-mannose(2-) in the cytosol. DTDP-4-Dehydrorhamnose 3, 5-Epimerase (EC 5.1.3.13), no gene assigned.
- Myristoyllipoteichoic acid (n=24), linked, unsubstituted + 24 UDP-N-acetyl-alpha-D-glucosamine(2-) <=> 24 H+ + Myristoyllipoteichoic acid (n=24), linked, N-acetyl-D-glucosamine + 24 UDP in the cytosol. myristoyl-lipoteichoic acid synthesis (n=24), linked, N-acetylglucosamine substituted (EC 2.7.8.-), encoded by EC2845650_RS22620.
- Palmitoyllipoteichoic acid (n=24), linked, unsubstituted + 24 UDP-N-acetyl-alpha-D-glucosamine(2-) <=> 24 H+ + Palmitoyllipoteichoic acid (n=24), linked, N-acetyl-D-glucosamine + 24 UDP in the cytosol. palmitoyl-lipoteichoic acid synthesis (n=24), linked, N-acetylglucosamine substituted (EC 2.7.8.-), encoded by EC2845650_RS22620.
- Stearoyllipoteichoic acid (n=24), linked, unsubstituted + 24 UDP-N-acetyl-alpha-D-glucosamine(2-) <=> 24 H+ + Stearoyllipoteichoic acid (n=24), linked, N-acetyl-D-glucosamine + 24 UDP in the cytosol. stearoyl-lipoteichoic acid synthesis (n=24), linked, N-acetylglucosamine substituted (EC 2.7.8.-), encoded by EC2845650_RS22620.
- Anteisopentadecanoyllipoteichoic acid (n=24), linked, unsubstituted + 24 UDP-N-acetyl-alpha-D-glucosamine(2-) <=> Anteisopentadecanoyllipoteichoic acid (n=24), linked, N-acetyl-D-glucosamine + 24 H+ + 24 UDP in the cytosol. anteisopentadecanoyl-lipoteichoic acid synthesis (n=24), linked, N-acetylglucosamine substituted (EC 2.7.8.-), encoded by EC2845650_RS22620.
- Anteisoheptadecanoyllipoteichoic acid (n=24), linked, unsubstituted + 24 UDP-N-acetyl-alpha-D-glucosamine(2-) <=> Anteisoheptadecanoyllipoteichoic acid (n=24), linked, N-acetyl-D-glucosamine + 24 H+ + 24 UDP in the cytosol. anteisoheptadecanoyl-lipoteichoic acid synthesis (n=24), linked, N-acetylglucosamine substituted (EC 2.7.8.-), encoded by EC2845650_RS22620.
- Isotetradecanoyllipoteichoic acid (n=24), linked, unsubstituted + 24 UDP-N-acetyl-alpha-D-glucosamine(2-) <=> 24 H+ + Isotetradecanoyllipoteichoic acid (n=24), linked, N-acetyl-D-glucosamine + 24 UDP in the cytosol. isotetradecanoyl-lipoteichoic acid synthesis (n=24), linked, N-acetylglucosamine substituted (EC 2.7.8.-), encoded by EC2845650_RS22620.
- Isopentadecanoyllipoteichoic acid (n=24), linked, unsubstituted + 24 UDP-N-acetyl-alpha-D-glucosamine(2-) <=> 24 H+ + Isopentadecanoyllipoteichoic acid (n=24), linked, N-acetyl-D-glucosamine + 24 UDP in the cytosol. isopentadecanoyl-lipoteichoic acid synthesis (n=24), linked, N-acetylglucosamine substituted (EC 2.7.8.-), encoded by EC2845650_RS22620.
- Isohexadecanoyllipoteichoic acid (n=24), linked, unsubstituted + 24 UDP-N-acetyl-alpha-D-glucosamine(2-) <=> 24 H+ + Isohexadecanoyllipoteichoic acid (n=24), linked, N-acetyl-D-glucosamine + 24 UDP in the cytosol. isohexadecanoyl-lipoteichoic acid synthesis (n=24), linked, N-acetylglucosamine substituted (EC 2.7.8.-), encoded by EC2845650_RS22620.
- Isoheptadecanoyllipoteichoic acid (n=24), linked, unsubstituted + 24 UDP-N-acetyl-alpha-D-glucosamine(2-) <=> 24 H+ + Isoheptadecanoyllipoteichoic acid (n=24), linked, N-acetyl-D-glucosamine + 24 UDP in the cytosol. isoheptadecanoyl-lipoteichoic acid synthesis (n=24), linked, N-acetylglucosamine substituted (EC 2.7.8.-), encoded by EC2845650_RS22620.
- H+ + NADPH + UDP-N-acetyl-3-O-(1-carboxyvinyl)-D-glucosamine => NADP+ + UDP-N-acetylmuramate in the cytosol. UDP-N-acetylenolpyruvoylglucosamine reductase (EC 1.1.1.158), encoded by EC2845650_RS23840 or WP_001719253.1.
- L-alanine + ATP + UDP-N-acetylmuramate => ADP + H+ + phosphate + UDP-N-acetylmuramoyl-L-alanine in the cytosol. UDP-N-acetylmuramoyl-L-alanine synthetase (EC 6.3.2.8), encoded by EC2845650_RS01595 or (WP_001613136.1 or WP_001612663.1).
- ATP + D-Glutamate + UDP-N-acetylmuramoyl-L-alanine => ADP + H+ + phosphate + UDP-N-acetylmuramoyl-L-alanyl-D-glutamate in the cytosol. UDP-N-acetylmuramoyl-L-alanyl-D-glutamate synthetase (EC 6.3.2.9), encoded by EC2845650_RS01580.
- ATP + L-lysine + UDP-N-acetylmuramoyl-L-alanyl-D-glutamate <=> ADP + H+ + phosphate + UDP-N-acetylmuramoyl-L-alanyl-alpha-D-glutamyl-L-lysine in the cytosol. UDP-N-acetylmuramoyl-L-alanyl-D-glutamate:L-lysine ligase, encoded by EC2845650_RS17950 or WP_001718838.1.
- meso-2,6-Diaminoheptanedioate + ATP + UDP-N-acetylmuramoyl-L-alanyl-D-glutamate => ADP + H+ + phosphate + UDP-N-acetylmuramoyl-L-alanyl-D-gamma-glutamyl-meso-2,6-diaminopimelate in the cytosol. UDP-N-acetylmuramoyl-L-alanyl-D-glutamyl-meso-2,6-diaminopimelate synthetase (EC 6.3.2.13), encoded by EC2845650_RS01565.
- D-Alanyl-D-alanine + ATP + UDP-N-acetylmuramoyl-L-alanyl-D-gamma-glutamyl-meso-2,6-diaminopimelate => ADP + H+ + phosphate + UDP-N-acetylmuramoyl-L-alanyl-D-glutamyl-meso-2,6-diaminopimeloyl-D-alanyl-D-alanine in the cytosol. UDP-N-acetylmuramoyl-L-alanyl-D-glutamyl-meso-2,6-diaminopimeloyl-D-alanyl-D-alanine synthetase (EC 6.3.2.15), no gene assigned.
- Undecaprenyl phosphate + UDP-N-acetylmuramoyl-L-alanyl-D-glutamyl-meso-2,6-diaminopimeloyl-D-alanyl-D-alanine => Undecaprenyl-diphospho-N-acetylmuramoyl-L-alanyl-D-glutamyl-meso-2,6-diaminopimeloyl-D-alanyl-D-alanine + UMP in the cytosol. phospho-N-acetylmuramoyl-pentapeptide-transferase (meso-2,6-diaminopimelate) (EC 2.7.8.13), encoded by WP_000964131.1 or EC2845650_RS01575.
- UDP-N-acetyl-alpha-D-glucosamine(2-) + Undecaprenyl-diphospho-N-acetylmuramoyl-L-alanyl-D-glutamyl-meso-2,6-diaminopimeloyl-D-alanyl-D-alanine => H+ + Undecaprenyl-diphospho-N-acetylmuramoyl-(N-acetylglucosamine)-L-ala-D-glu-meso-2,6-diaminopimeloyl-D-ala-D-ala + UDP in the cytosol. UDP-N-acetylglucosamine-N-acetylmuramyl-(pentapeptide)pyrophosphoryl-undecaprenol N-acetylglucosamine transferase (EC 2.4.1.227), encoded by EC2845650_RS01590 or WP_032200629.1.
- ATP + Ammonium + Undecaprenyl-diphospho-N-acetylmuramoyl-(N-acetylglucosamine)-L-ala-D-glu-meso-2,6-diaminopimeloyl-D-ala-D-ala => ADP + H+ + phosphate + Undecaprenyl-diphospho-N-acetylmuramoyl-(N-acetylglucosamine)-L-alanyl-D-glutaminyl-meso-2,6-diaminopimeloyl-D-alanyl-D-alanine in the cytosol. glutamine synthetase (uaagmda) (EC 6.3.1.2), encoded by EC2845650_RS23045.
- Peptidoglycan polymer (n-1 subunits) + H+ + Undecaprenyl-diphospho-N-acetylmuramoyl-(N-acetylglucosamine)-L-ala-D-glu-meso-2,6-diaminopimeloyl-D-ala-D-ala => Peptidoglycan polymer (n subunits) + CO2 + Undecaprenyl diphosphate in the cytosol. Peptidoglycan subunit synthesis, encoded by EC2845650_RS01895 or EC2845650_RS20220.
- H2O + Undecaprenyl diphosphate => H+ + phosphate + Undecaprenyl phosphate in the cytosol. undecaprenyl-diphosphatase (EC 3.6.1.27), encoded by WP_001281927.1 or EC2845650_RS18830 or WP_001612704.1.
- UDP-N-acetyl-alpha-D-glucosamine(2-) + Undecaprenyl phosphate => UMP + Undecaprenyl diphospho N-acetyl-glucosamine in the cytosol. UDP-N-acetylglucosamine:undecaprenylphosphate N-acetylglucosamine -1-phosphate transferase (EC 2.7.8.33), encoded by EC2845650_RS22620.
- UDP-N-acetylmuramoyl-L-alanyl-gamma-D-glutamyl-L-lysyl-D-alanyl-D-alanine + Undecaprenyl phosphate => Undecaprenyl-diphospho-N-acetylmuramoyl-L-alanyl-gamma-D-glutamyl-L-lysyl-D-alanyl-D-alanine + UMP in the cytosol. phospho-N-acetylmuramoyl-pentapeptide-transferase (gamma-glutamate) (EC 2.7.8.13), encoded by WP_000964131.1 or EC2845650_RS01575.
- Undecaprenyl-diphospho-N-acetylmuramoyl-L-alanyl-gamma-D-glutamyl-L-lysyl-D-alanyl-D-alanine + UDP-N-acetyl-alpha-D-glucosamine(2-) => H+ + Undecaprenyl-diphospho-N-acetylmuramoyl-(N-acetylglucosamine)-L-alanyl-gamma-D-glutamyl-L-lysyl-D-alanyl-D-alanine + UDP in the cytosol. UDP-N-acetylglucosamine-N-acetylmuramyl-(pentapeptide)pyrophosphoryl-undecaprenol N-acetylglucosamine transferase (EC 2.4.1.227), encoded by WP_032200629.1 or EC2845650_RS01590.
- ATP + Ammonium + Undecaprenyl-diphospho-N-acetylmuramoyl-(N-acetylglucosamine)-L-alanyl-gamma-D-glutamyl-L-lysyl-D-alanyl-D-alanine => ADP + H+ + phosphate + Undecaprenyl-diphospho-N-acetylmuramoyl-(N-acetylglucosamine)-L-alanyl-D-isoglutaminyl-L-lysyl-D-alanyl-D-alanine in the cytosol. glutamine synthetase (uaaGgla) (EC 6.3.1.2), encoded by EC2845650_RS23045.
- Farnesyl diphosphate + 8 Isopentenyl diphosphate => 8 Diphosphate + Undecaprenyl diphosphate in the cytosol. Undecaprenyl diphosphate synthase (EC 2.5.1.31), encoded by EC2845650_RS02010.
- 2-Octaprenyl-6-methoxy-1,4-benzoquinone + S-Adenosyl-L-methionine => 2-Octaprenyl-3-methyl-6-methoxy-1,4-benzoquinone + S-Adenosyl-L-homocysteine + H+ in the cytosol. URFGTT (EC 2.1.1.-), encoded by 1116125.3.4494_13.peg.

Genes: EC2845650_RS22620, EC2845650_RS17950, WP_001718838.1, EC2845650_RS01575, WP_000964131.1, EC2845650_RS15240, WP_000769961.1, EC2845650_RS15235, WP_001613572.1, WP_001718131.1, EC2845650_RS08145, EC2845650_RS20085, 1116125.3.4400_5_4.peg, EC2845650_RS23045, WP_001272796.1, EC2845650_RS24240, EC2845650_RS18840, EC2845650_RS06995, EC2845650_RS01895, EC2845650_RS20220, 1116125.3.3816_3.peg, EC2845650_RS22650, EC2845650_RS22655, EC2845650_RS01565, WP_032200629.1, EC2845650_RS01590, EC2845650_RS01580, EC2845650_RS01595, WP_001613136.1, WP_001612663.1, EC2845650_RS23840, WP_001719253.1, WP_001281927.1, EC2845650_RS18830, WP_001612704.1, EC2845650_RS02010, 1116125.3.4494_13.peg

Subsystem: Cell wall biosynthesis